Cecum.out.p_ctg.gfa.seq.fa.len.circular.fa.009 (ParkinsonLab/ChickenGIT_modeling): ethanol degradation II
Organism: an organism or community that the file does not name
43 reactions and 4 genes.

reaction | equation | compartment | EC | gene rule | PMID
2,5-dioxopentanoate:NADP+ 5-oxidoreductase | H2O + NADP + 2,5-Dioxopentanoate ⇌ 2 H+ + NADPH + 2-Oxoglutarate | cytosol | 1.2.1.3, 1.1.1.70 | Cecum_out_p_ctg_gfa_seq_fa_len_circular__186101_184662 | -
Ethanol:NAD+ oxidoreductase | NAD + Ethanol ⇌ H+ + NADH + Acetaldehyde | cytosol | 1.1.1.1 | Cecum_out_p_ctg_gfa_seq_fa_len_circular__1164390_1166792 | -
Acetaldehyde:NAD+ oxidoreductase | H2O + NAD + Acetaldehyde → 2 H+ + NADH + Acetate | cytosol | 1.2.1.5 | Cecum_out_p_ctg_gfa_seq_fa_len_circular__186107_184677 | -
Acetate:CoA ligase (AMP-forming) | ATP + CoA + Acetate → PPi + H+ + AMP + Acetyl-CoA | cytosol | 6.2.1.1 | - | -
ATP:acetate adenylyltransferase | ATP + Acetate → PPi + Acetyl adenylate | cytosol | 6.2.1.1 | - | -
acetyl adenylate:CoA acetyltransferase | CoA + Acetyl adenylate → H+ + AMP + Acetyl-CoA | cytosol | 6.2.1.1 | - | -
3-aminopropanal:NAD+ oxidoreductase | 2 H+ + NADH + beta-Alanine ⇌ H2O + NAD + 3-Aminopropanal | cytosol | 1.2.1.5 | Cecum_out_p_ctg_gfa_seq_fa_len_circular__186107_184677 | -
Glycerol:NAD+ oxidoreductase | NAD + Glycerol ⇌ H+ + NADH + D-Glyceraldehyde | cytosol | 1.1.1.1 | Cecum_out_p_ctg_gfa_seq_fa_len_circular__1164390_1166792 | -
D-Glyceraldehyde:NAD+ oxidoreductase | H2O + NAD + D-Glyceraldehyde → 2 H+ + NADH + Glycerate | cytosol | 1.2.1.3, 1.1.1.70 | Cecum_out_p_ctg_gfa_seq_fa_len_circular__186101_184662 | -
4-Aminobutyraldehyde:NAD+ oxidoreductase | H2O + NADP + 4-Aminobutanal → 2 H+ + NADPH + GABA | cytosol | 1.2.1.3, 1.1.1.70 | Cecum_out_p_ctg_gfa_seq_fa_len_circular__186101_184662 | -
Retinol:NAD+ oxidoreductase | NAD + Retinol ⇌ H+ + NADH + Retinal | cytosol | 1.1.1.1 | Cecum_out_p_ctg_gfa_seq_fa_len_circular__1164390_1166792 | -
Propane-1,3-diol:NAD+ 1-oxidoreductase | H+ + NADH + Propanal ⇌ NAD + Optal | cytosol | 1.1.1.1 | Cecum_out_p_ctg_gfa_seq_fa_len_circular__1164390_1166792 or Cecum_out_p_ctg_gfa_seq_fa_len_circular__183885_182737 | -
4-aminobutanal:NAD+ 1-oxidoreductase | H2O + NAD + 4-Aminobutanal → 2 H+ + NADH + GABA | cytosol | 1.2.1.3, 1.1.1.70 | Cecum_out_p_ctg_gfa_seq_fa_len_circular__186101_184662 | -
Phenylethylalcohol:NAD+ oxidoreductase | NAD + 2-phenylethanol ⇌ H+ + NADH + alpha-Tolualdehyde | cytosol | 1.1.1.1 | Cecum_out_p_ctg_gfa_seq_fa_len_circular__1164390_1166792 | -
Indole-3-acetaldehyde:NAD+ oxidoreductase | H2O + NAD + Indoleacetaldehyde ⇌ 2 H+ + NADH + Indoleacetate | cytosol | 1.2.1.3, 1.1.1.70 | Cecum_out_p_ctg_gfa_seq_fa_len_circular__186101_184662 | -
2-Propyn-1-al:NAD+ oxidoreductase | H2O + NAD + 2-Propyn-1-al ⇌ 2 H+ + NADH + Propynoate | cytosol | 1.2.1.3, 1.1.1.70 | Cecum_out_p_ctg_gfa_seq_fa_len_circular__186101_184662 | -
D-Glucuronolactone:NAD+ oxidoreductase | 2 H2O + NAD + Glucurone → 3 H+ + NADH + D-Glucarate | cytosol | 1.2.1.3, 1.1.1.70 | Cecum_out_p_ctg_gfa_seq_fa_len_circular__186101_184662 | -
4-Trimethylammoniobutanal:NAD+ 1-oxidoreductase | H2O + NAD + 4-Trimethylammoniobutanal ⇌ 2 H+ + NADH + gamma-butyrobetaine | cytosol | 1.2.1.3, 1.1.1.70 | Cecum_out_p_ctg_gfa_seq_fa_len_circular__186101_184662 | -
3,4-Dihydroxyphenylacetaldehyde:NAD+ oxidoreductase | H2O + NAD + Protocatechuatealdehyde ⇌ 2 H+ + NADH + Homoprotocatechuate | cytosol | 1.2.1.5 | Cecum_out_p_ctg_gfa_seq_fa_len_circular__186107_184677 | -
(S)-Methylmalonate semialdehyde:NAD+ oxidoreductase | H2O + NAD + 3-Oxo-2-methylpropanoate ⇌ 2 H+ + NADH + Methylmalonate | cytosol | 1.2.1.3, 1.1.1.70 | Cecum_out_p_ctg_gfa_seq_fa_len_circular__186101_184662 | -
Imidazole acetaldehyde:NAD+ oxidoreductase | H2O + NAD + Imidazole acetaldehyde ⇌ 2 H+ + NADH + 4-Imidazoleacetate | cytosol | 1.2.1.3, 1.1.1.70 | Cecum_out_p_ctg_gfa_seq_fa_len_circular__186101_184662 | -
4-Hydroxyphenylethanol:NAD+ oxidoreductase | NAD + Tyrosol ⇌ H+ + NADH + 4-Hydroxyphenylacetaldehyde | cytosol | 1.1.1.1 | Cecum_out_p_ctg_gfa_seq_fa_len_circular__1164390_1166792 | -
rxn03282 | NAD + 5beta-Cholestane-3alpha,7alpha,26-triol ⇌ H+ + NADH + 3alpha,7alpha-Dihydroxy-5beta-cholestan-26-al | cytosol | 1.1.1.1 | Cecum_out_p_ctg_gfa_seq_fa_len_circular__1164390_1166792 | -
3alpha,7alpha-Dihydroxy-5beta-cholestan-26-al:NAD+ oxidoreductase | H2O + NAD + 3alpha,7alpha-Dihydroxy-5beta-cholestan-26-al ⇌ 2 H+ + NADH + 3alpha,7alpha-Dihydroxy-5beta-cholestanate | cytosol | 1.2.1.3, 1.1.1.70 | Cecum_out_p_ctg_gfa_seq_fa_len_circular__186101_184662 | -
3,4-Dihydroxyphenylethyleneglycol:NAD+ oxidoreductase | NAD + 3,4-Dihydroxyphenylethyleneglycol ⇌ H+ + NADH + 3,4-Dihydroxymandelaldehyde | cytosol | 1.1.1.1 | Cecum_out_p_ctg_gfa_seq_fa_len_circular__1164390_1166792 | -
3,4-Dihydroxymandelaldehyde:NAD+ oxidoreductase | H2O + NAD + 3,4-Dihydroxymandelaldehyde ⇌ 2 H+ + NADH + Dihydroxymandelic acid | cytosol | 1.2.1.5 | Cecum_out_p_ctg_gfa_seq_fa_len_circular__186107_184677 | -
3-Methoxy-4-hydroxyphenylglycolaldehyde:NAD+ oxidoreductase | H2O + NAD + 3-Methoxy-4-hydroxyphenylglycolaldehyde ⇌ 2 H+ + NADH + Vanillylmandelic acid | cytosol | 1.2.1.5 | Cecum_out_p_ctg_gfa_seq_fa_len_circular__186107_184677 | -
5-Hydroxyindoleacetaldehyde:NAD+ oxidoreductase | H2O + NAD + 5-Hydroxyindoleacetaldehyde ⇌ 2 H+ + NADH + 5-Hydroxyindoleacetate | cytosol | 1.2.1.3, 1.1.1.70 | Cecum_out_p_ctg_gfa_seq_fa_len_circular__186101_184662 | -
N4-Acetylaminobutanal:NAD+ oxidoreductase | H2O + NAD + N4-Acetylaminobutanal ⇌ 2 H+ + NADH + 4-Acetamidobutanoate | cytosol | 1.2.1.3, 1.1.1.70 | Cecum_out_p_ctg_gfa_seq_fa_len_circular__186101_184662 | -
Chloroacetaldehyde:NAD+ oxidoreductase | H2O + NAD + 2-Chloroethanal ⇌ 2 H+ + NADH + Chloroacetic acid | cytosol | 1.2.1.3, 1.1.1.70 | Cecum_out_p_ctg_gfa_seq_fa_len_circular__186101_184662 | -
3-Methylbutanol:NAD(P) oxidoreductase | NAD + Isoamyl alcohol ⇌ H+ + NADH + 3-Methylbutanal | cytosol | 1.1.1.1 | Cecum_out_p_ctg_gfa_seq_fa_len_circular__1164390_1166792 | -
Aldehyde:NAD+ oxidoreductase | H2O + NAD + Perillaldehyde ⇌ 2 H+ + NADH + Perillic acid | cytosol | 1.2.1.3, 1.1.1.70 | Cecum_out_p_ctg_gfa_seq_fa_len_circular__186101_184662 | -
1-hydroxymethylnaphthalene:NAD+ oxidoreductase | NAD + 1-Naphthalenemethanol ⇌ H+ + NADH + 1-Naphthaldehyde | cytosol | 1.1.1.1 | Cecum_out_p_ctg_gfa_seq_fa_len_circular__1164390_1166792 | -
(2-naphthyl)methanol:NAD+ oxidoreductase | NAD + (2-Naphthyl)methanol ⇌ H+ + NADH + 2-Naphthaldehyde | cytosol | 1.1.1.1 | Cecum_out_p_ctg_gfa_seq_fa_len_circular__1164390_1166792 | -
Trichloroethanol:NAD+ oxidoreductase | H+ + NADH + Chloral hydrate → H2O + NAD + Trichloroethanol | cytosol | 1.1.1.1 | Cecum_out_p_ctg_gfa_seq_fa_len_circular__1164390_1166792 | -
1-octanal dehydrogenase (NAD+) | H2O + NAD + octanal ⇌ 2 H+ + NADH + octanoate | cytosol | 1.2.1.3, 1.1.1.70 | Cecum_out_p_ctg_gfa_seq_fa_len_circular__186101_184662 | -
fatty aldehyde dehydrogenase | H2O + NAD + 1-Octanal ⇌ 2 H+ + NADH + octanoate | cytosol | 1.2.1.3, 1.1.1.70 | Cecum_out_p_ctg_gfa_seq_fa_len_circular__186101_184662 | -
alcophosphamide:NAD+ oxidoreductase | H+ + NADH + Aldophosphamide ⇌ NAD + Alcophosphamide | cytosol | 1.1.1.1 | Cecum_out_p_ctg_gfa_seq_fa_len_circular__1164390_1166792 | -
2-phenyl-1,3-propanediol monocarbamate:NAD+ oxidoreductase | NAD + 2-Phenyl-1,3-propanediol monocarbamate ⇌ H+ + NADH + 3-Carbamoyl-2-phenylpropionaldehyde | cytosol | 1.1.1.1 | Cecum_out_p_ctg_gfa_seq_fa_len_circular__1164390_1166792 | -
4-hydroxy-5-phenyltetrahydro-1,3-oxazin-2-one:NAD+ oxidoreductase | NAD + 4-Hydroxy-5-phenyltetrahydro-1,3-oxazin-2-one ⇌ H+ + NADH + 5-Phenyl-1,3-oxazinane-2,4-dione | cytosol | 1.1.1.1 | Cecum_out_p_ctg_gfa_seq_fa_len_circular__1164390_1166792 | -
trans-3-Chloro-2-propene-1-ol:NAD+ oxidoreductase | NAD + trans-3-Chloro-2-propene-1-ol ⇌ H+ + NADH + 3-Chloroallyl aldehyde | cytosol | 1.1.1.1 | Cecum_out_p_ctg_gfa_seq_fa_len_circular__1164390_1166792 | -
cis-3-Chloro-2-propene-1-ol:NAD+ oxidoreductase | NAD + cis-3-Chloro-2-propene-1-ol ⇌ H+ + NADH + cis-3-Chloroallyl aldehyde | cytosol | 1.1.1.1 | Cecum_out_p_ctg_gfa_seq_fa_len_circular__1164390_1166792 | -
3-Butyn-1-al:NAD+ oxidoreductase | H2O + NAD + 3-Butyn-1-al ⇌ 2 H+ + NADH + 3-Butynoate | cytosol | 1.2.1.3, 1.1.1.70 | Cecum_out_p_ctg_gfa_seq_fa_len_circular__186101_184662 | -

Genes: Cecum_out_p_ctg_gfa_seq_fa_len_circular__186101_184662, Cecum_out_p_ctg_gfa_seq_fa_len_circular__186107_184677, Cecum_out_p_ctg_gfa_seq_fa_len_circular__1164390_1166792, Cecum_out_p_ctg_gfa_seq_fa_len_circular__183885_182737